A KEGG organism pathway
Organism: Elizabethkingia anophelis FMS-007 (Prokaryotes > Bacteria > Bacteroidota > Elizabethkingia)
Derived from the reference map by orthology, which does not show that the pathway is active here.

Reactions
- L-Glutamate => gamma-L-Glutamyl-L-cysteine. ATP + L-Glutamate + L-Cysteine <=> ADP + Orthophosphate + gamma-L-Glutamyl-L-cysteine (R00894, EC 6.3.2.2). Catalysed by glutamate---cysteine ligase / carboxylate-amine ligase: M876_14980.
- Glutathione => Glutathione disulfide. Hydrogen peroxide + 2 Glutathione <=> Glutathione disulfide + 2 H2O (R00274, EC 1.11.1.9). Catalysed by glutathione peroxidase: M876_10155.
- Glutathione => Cys-Gly + L-Glutamate. Glutathione + H2O <=> Cys-Gly + L-Glutamate (R00494, EC 3.4.19.13). Catalysed by gamma-glutamyltranspeptidase / glutathione hydrolase: ggt (M876_05205).
- Cys-Gly => Glycine + L-Cysteine. Cys-Gly + H2O <=> L-Cysteine + Glycine (R00899, EC 3.4.11.1, 3.4.11.2, 3.4.13.-). Catalysed by leucyl aminopeptidase: M876_14960; aminopeptidase N: M876_01520, M876_02100; dipeptidase D: M876_03625.
- Glutathione + L-Amino acid => (5-L-Glutamyl)-L-amino acid + Cys-Gly. Glutathione + L-Amino acid <=> Cys-Gly + (5-L-Glutamyl)-L-amino acid (R01262, EC 2.3.2.2). Catalysed by gamma-glutamyltranspeptidase / glutathione hydrolase: ggt.
- R-S-Glutathione => R-S-Cysteinylglycine + L-Glutamate. R-S-Glutathione + H2O <=> R-S-Cysteinylglycine + L-Glutamate (R03916, EC 2.3.2.2). Catalysed by gamma-glutamyltranspeptidase / glutathione hydrolase: ggt.
- R-S-Cysteinylglycine => S-Substituted L-cysteine + Glycine. R-S-Cysteinylglycine + H2O <=> S-Substituted L-cysteine + Glycine (R04951, EC 3.4.11.1, 3.4.11.2, 3.4.13.-). Catalysed by leucyl aminopeptidase: M876_14960; aminopeptidase N: M876_01520, M876_02100; dipeptidase D: M876_03625.
- NADP+ => NADPH. Isocitrate + NADP+ <=> 2-Oxoglutarate + CO2 + NADPH + H+ (R00267, EC 1.1.1.42). Catalysed by isocitrate dehydrogenase: M876_10345.
- NADP+ => NADPH. 6-Phospho-D-gluconate + NADP+ <=> D-Ribulose 5-phosphate + CO2 + NADPH + H+ (R01528, EC 1.1.1.44). Catalysed by 6-phosphogluconate dehydrogenase: M876_10465.
- NADP+ => NADPH. beta-D-Glucose 6-phosphate + NADP+ <=> D-Glucono-1,5-lactone 6-phosphate + NADPH + H+ (R02736, EC 1.1.1.363, 1.1.1.49). Catalysed by glucose-6-phosphate 1-dehydrogenase: M876_10470.
- Putrescine => Spermidine. S-Adenosylmethioninamine + Putrescine <=> 5'-Methylthioadenosine + Spermidine (R01920, EC 2.5.1.16). Catalysed by spermidine synthase: M876_15225.
- Cadaverine => Aminopropylcadaverine. S-Adenosylmethioninamine + Cadaverine <=> 5'-Methylthioadenosine + Aminopropylcadaverine (R08359, EC 2.5.1.16). Catalysed by spermidine synthase: M876_15225.

The pathway described above: Glutathione metabolism - Elizabethkingia anophelis FMS-007
KEGG pathway emn00480
Class: Metabolism > Metabolism of other amino acids
